2-Acyl-sn-glycero-3-phosphoglycerol (N-C14:0) metabolism (SMP0677947)

Organism: Haemophilus influenzae
Category: Metabolite Pathway / Metabolic
Propagated by homology from SMP0653532

Description:
The metabolism of 1-Acyl-sn-glycero-3-phosphoethanolamine compounds represents a tightly coordinated sequence of biosynthetic and degradative processes that connect lipid metabolism with central carbon pathways such as glycolysis. The pathway typically begins with the formation of glycerol 3-phosphate, generated through the NADPH-dependent reduction of dihydroxyacetone phosphate (DHAP) by glycerol-3-phosphate dehydrogenase, linking the lipid pathway to glycolytic intermediates. This glycerol 3-phosphate then serves as a foundational scaffold for phospholipid biosynthesis. In the first acylation step, glycerol-3-phosphate acyltransferase transfers an acyl group from a corresponding acyl-CoA (such as lauroyl-, myristoyl-, or palmitoyl-CoA) to the sn-1 position, producing a lysophosphatidic acid (LysoPA) species. A second acyl chain, typically unsaturated, is added at the sn-2 position by 1-acylglycerol-3-phosphate O-acyltransferase, forming a fully acylated phosphatidic acid (PA). This PA is then activated by CDP-diglyceride synthetase using cytidine triphosphate (CTP) to yield CDP-diacylglycerol (CDP-DG), a key intermediate in the biosynthesis of phospholipids. Through the action of phosphatidylserine synthase, L-serine is incorporated to form phosphatidylserine (PS), which is subsequently decarboxylated by phosphatidylserine decarboxylase to produce phosphatidylethanolamine (PE). This PE can then undergo N-acylation of its ethanolamine headgroup, catalyzed by phospholipase A1, which transfers an additional acyl group (often saturated) from an acyl-CoA to form 1-Acyl-sn-glycero-3-phosphoethanolamine (N-acyl-PE). At this point, the N-acyl-PE molecule may function as a membrane-associated signaling or structural lipid. However, it can also be routed back into central metabolism. Glycerophosphoryl diester phosphodiesterase hydrolyzes the compound to yield 1-acyl-sn-glycerol 3-phosphate, ethanolamine, and a proton. The liberated ethanolamine is further catabolized by ethanolamine ammonia-lyase, which converts it into acetaldehyde and ammonia. Acetaldehyde is then oxidized by acetaldehyde dehydrogenase in the presence of NAD⁺ and Coenzyme A to form acetyl-CoA, a core metabolic intermediate that feeds directly into the TCA cycle or glycolysis via the acetyl-CoA.